Organism: Bos taurus
Category: Metabolite Pathway / Metabolic
Propagated by homology from SMP0032925

Description:
A triglyceride (TG, triacylglycerol, TAG, or triacylglyceride) is an ester derived from glycerol and three fatty acids. Triglycerides are the main constituents of body fat in humans and other animals, as well as vegetable fat. They are also present in the blood to enable the bidirectional transference of adipose fat and blood glucose from the liver, and are a major component of human skin oils. (Wikipedia) De novo biosynthesis of triglycerides is also known as the phosphatidic acid pathway, and it is mainly associated with the liver and adipose tissue. All membrane-localized enzymes are coloured dark green in the image. First, dihydroxyacetone phosphate (or glycerone phosphate) from glycolysis is used by the cytosolic enzyme glycerol-3-phosphate dehydrogenase [NAD(+)] to synthesize sn-glycerol 3-phosphate. Second, the mitochondrial outer membrane enzyme glycerol-3-phosphate acyltransferase esterifies an acyl-group to the sn-1 position of sn-glycerol 3-phosphate to form 1-acyl-sn-glycerol 3-phosphate (lysophosphatidic acid or LPA). The next three steps are localized to the endoplasmic reticulum membrane. The enzyme 1-acyl-sn-glycerol-3-phosphate acyltransferase converts LPA into phosphatidic acid (1,2-diacyl-sn-glycerol 3-phosphate) by esterifying an acyl-group to the sn-2 position of the glycerol backbone. Next, magnesium-dependent phosphatidate phosphatase catalyzes the conversion of phosphatidic acid into diacylglycerol. Last, the enzyme diacylglycerol O-acyltransferase synthesizes triacylglycerol from diacylglycerol and a fatty acyl-CoA.

Proteins:
Glycerol-3-phosphate dehydrogenase [NAD(+)], cytoplasmic (GPD1, Q5EA88)

Metabolites:
Clupanodonoyl-CoA; Coenzyme A; DG(16:1(9Z)/22:5(7Z,10Z,13Z,16Z,19Z)/0:0); Dihydroxyacetone phosphate; Eicosadienoyl-CoA; Glycerol 3-phosphate; Hydrogen Ion; LysoPA(16:1(9Z)/0:0); NAD; NADH; PA(16:1(9Z)/22:5(7Z,10Z,13Z,16Z,19Z)); Palmitoleyl-CoA; Phosphate; TG(16:1(9Z)/22:5(7Z,10Z,13Z,16Z,19Z)/20:2(11Z,14Z)); Water

Reactions among these elements:
1. Dihydroxyacetone phosphate + NADH => Glycerol 3-phosphate + NAD; catalysed by Glycerol-3-phosphate dehydrogenase [NAD(+)], cytoplasmic (GPD1)
2. Palmitoleyl-CoA + Glycerol 3-phosphate => Coenzyme A + LysoPA(16:1(9Z)/0:0); catalysed by Glycerol-3-phosphate acyltransferase (GNPAT), glycerol-3-phosphate acyltransferase
3. LysoPA(16:1(9Z)/0:0) + Clupanodonoyl-CoA => Coenzyme A + PA(16:1(9Z)/22:5(7Z,10Z,13Z,16Z,19Z)); catalysed by 1-Acyl-sn-glycerol-3-phosphate acyltransferase (AGPAT1)
4. PA(16:1(9Z)/22:5(7Z,10Z,13Z,16Z,19Z)) + Water => DG(16:1(9Z)/22:5(7Z,10Z,13Z,16Z,19Z)/0:0) + Phosphate; catalysed by Phosphatidate phosphatase
5. DG(16:1(9Z)/22:5(7Z,10Z,13Z,16Z,19Z)/0:0) + Eicosadienoyl-CoA => TG(16:1(9Z)/22:5(7Z,10Z,13Z,16Z,19Z)/20:2(11Z,14Z)) + Coenzyme A; catalysed by Diacylglycerol O-acyltransferase

References:
PMID 16305752, PMID 16276094, PMID 11860120, PMID 19393038, PMID 11827942, PMID 12077321

Pathway: De Novo Triacylglycerol Biosynthesis TG(16:1(9Z)/22:5(7Z,10Z,13Z,16Z,19Z)/20:2(11Z,14Z)) (SMP0159348, PW161017)